One subsystem of AGORA2 Prevotella denticola DSM20614, a genome-scale metabolic model of Prevotella denticola DSM20614, version 2.01: 3 reactions and 5 genes.
Reactions are grouped by the subsystem they have in other AGORA2 strains.

- CO2 + glycolaldehyde → H+ + 3-hydroxypyruvate in the cytoplasm. Glycoaldehyde:CO2 ligase (EC 4.1.1.40), encoded by g.207238.CDS.2213.
- ATP + D-glycerate → D-Glycerate 2-phosphate + ADP + H+ in the cytoplasm. Glycerate Kinase (EC 2.7.1.165, 2.7.1.31), encoded by g.207238.CDS.1742.
- 2-phosphonatoglycolate(3-) + H2O → glycolate + phosphate in the cytoplasm. Phosphoglycolate Phosphatase (EC 3.1.3.18), encoded by g.207238.CDS.711 or g.207238.CDS.932 or g.207238.CDS.900.

Subsystem: Glyoxylate and dicarboxylate metabolism